pyrimidine conversions in Bacillus anthracis str. Ames
Subsystem of Bacillus anthracis str. Ames SEED model (ModelSEED/ProjectNotebooks), a genome-scale metabolic model of Bacillus anthracis str. Ames. It holds 32 reactions and 27 genes.

1. 2',3'-Cyclic UMP 3'-nucleotidohydrolase, EC 3.1.4.16
   H2O + 2',3'-Cyclic UMP -> 3'-UMP  (cytosol)
   Genes: (peg.4006) or (peg.5503) or (peg.5586)

2. ATP:CMP phosphotransferase, EC 2.7.4.14
   ATP + CMP <-> ADP + CDP  (cytosol)
   Genes: peg.1397

3. ATP:nucleoside-diphosphate phosphatransferase, EC 2.7.4.6
   ATP + CDP <-> ADP + CTP  (cytosol)
   Genes: peg.1415

4. UTP:ammonia ligase(ADP-forming), EC 6.3.4.2
   ATP + NH3 + UTP <-> ADP + Phosphate + CTP + 2 H+  (cytosol)
   Genes: peg.5167

5. 2'-Deoxycytidine 5'-monophosphate phosphohydrolase, EC 3.1.3.5
   H2O + dCMP -> Phosphate + H+ + Deoxycytidine  (cytosol)
   Genes: (peg.2905) or (peg.3983) or (peg.5639)

6. Deoxycytidine aminohydrolase, EC 3.5.4.5
   H2O + H+ + Deoxycytidine -> NH3 + Deoxyuridine  (cytosol)
   Genes: (peg.1734) or (peg.2625) or (peg.4176)

7. ATP:deoxyuridine 5'-phosphotransferase, EC 2.7.1.21
   ATP + Deoxyuridine <-> ADP + dUMP  (cytosol)
   Genes: peg.5158

8. 5,10-Methylenetetrahydrofolate:dUMP C-methyltransferase, EC 2.1.1.45
   5-10-Methylenetetrahydrofolate + dUMP -> dTMP + Dihydrofolate  (cytosol)
   Genes: peg.2055

9. ATP:dTMP phosphotransferase, EC 2.7.4.9
   ATP + dTMP <-> ADP + dTDP  (cytosol)
   Genes: peg.25

10. ATP:nucleoside-diphosphate phosphatransferase, EC 2.7.4.6
   ATP + dTDP <-> ADP + TTP  (cytosol)
   Genes: peg.1415

11. ATP:thymidine 5'-phosphotransferase, EC 2.7.1.21
   ATP + Thymidine <-> ADP + dTMP  (cytosol)
   Genes: peg.5158

12. Thymidylate 5'-phosphohydrolase, EC 3.1.3.5
   H2O + dTMP -> Phosphate + H+ + Thymidine  (cytosol)
   Genes: (peg.2905) or (peg.3983) or (peg.5639)

13. deoxyuridine:orthophosphate 2-deoxy-D-ribosyltransferase, EC 2.4.2.1
   Phosphate + H+ + Deoxyuridine <-> Uracil + deoxyribose-1-phosphate  (cytosol)
   Genes: (peg.1364) or (peg.1733) or (peg.3968 and peg.3969)

14. UMP:pyrophosphate phosphoribosyltransferase, EC 2.4.2.9
   Uracil + PRPP -> PPi + UMP  (cytosol)
   Genes: peg.3699

15. Uridine 5'-monophosphate phosphohydrolase, EC 3.1.3.5
   H2O + UMP -> Phosphate + H+ + Uridine  (cytosol)
   Genes: (peg.2905) or (peg.3983) or (peg.5639)

16. ITP:uridine 5'-phosphotransferase, EC 2.7.1.48
   ITP + Uridine <-> IDP + UMP  (cytosol)
   Genes: (peg.2769) or (peg.2828) or (peg.4255)

17. ATP:nucleoside-diphosphate phosphatransferase, EC 2.7.4.6
   ATP + IDP <-> ADP + ITP  (cytosol)
   Genes: peg.1415

18. ATP:uridine 5'-phosphotransferase, EC 2.7.1.48
   ATP + Uridine <-> ADP + UMP  (cytosol)
   Genes: (peg.2769) or (peg.2828) or (peg.4255)

19. GTP:uridine 5'-phosphotransferase, EC 2.7.1.48
   GTP + Uridine <-> GDP + UMP  (cytosol)
   Genes: (peg.2769) or (peg.2828) or (peg.4255)

20. ATP:nucleoside-diphosphate phosphatransferase, EC 2.7.4.6
   ATP + dUDP <-> ADP + dUTP  (cytosol)
   Genes: peg.1415

21. 2',3'-Cyclic CMP 3'-nucleotidohydrolase, EC 3.1.4.16
   H2O + 2',3'-Cyclic CMP -> 3'-CMP  (cytosol)
   Genes: (peg.4006) or (peg.5503) or (peg.5586)

22. ATP:nucleoside-diphosphate phosphatransferase, EC 2.7.4.6
   ATP + UDP <-> ADP + UTP  (cytosol)
   Genes: peg.1415

23. UTP:cytidine 5'-phosphotransferase, EC 2.7.1.48
   UTP + Cytidine <-> UDP + CMP  (cytosol)
   Genes: (peg.2769) or (peg.2828) or (peg.4255)

24. UTP:ammonia ligase(ADP-forming), EC 6.3.4.2
   H2O + ATP + L-Glutamine + UTP -> ADP + Phosphate + L-Glutamate + CTP + 2 H+  (cytosol)
   Genes: peg.5167

25. TRDR, EC 1.8.1.9
   NADPH + H+ + trdox <-> NADP + trdrd  (cytosol)
   Genes: (peg.2545) or (peg.327) or (peg.4774) or (peg.4988)

26. ATP:CMP phosphotransferase, EC 2.7.4.14
   ATP + dCMP <-> ADP + dCDP  (cytosol)
   Genes: peg.1397

27. ATP:nucleoside-diphosphate phosphatransferase, EC 2.7.4.6
   ATP + dCDP <-> ADP + dCTP  (cytosol)
   Genes: peg.1415

28. Cytidine-5'-monophosphate phosphohydrolase, EC 3.1.3.5
   H2O + CMP -> Phosphate + H+ + Cytidine  (cytosol)
   Genes: (peg.2905) or (peg.3983) or (peg.5639)

29. GTP:cytidine 5'-phosphotransferase, EC 2.7.1.48
   GTP + Cytidine <-> GDP + CMP  (cytosol)
   Genes: (peg.2769) or (peg.2828) or (peg.4255)

30. Cytidine:orthophosphate alpha-D-ribosyltransferase, EC 2.4.2.2
   Phosphate + H+ + Cytidine <-> Cytosine + Ribose 1-phosphate  (cytosol)
   Genes: (peg.1733) or (peg.3968)

31. Cytidine aminohydrolase, EC 3.5.4.5
   H2O + H+ + Cytidine -> NH3 + Uridine  (cytosol)
   Genes: (peg.1734) or (peg.2625) or (peg.4176)

32. ATP:cytidine 5'-phosphotransferase, EC 2.7.1.48
   ATP + Cytidine <-> ADP + CMP  (cytosol)
   Genes: (peg.2769) or (peg.2828) or (peg.4255)